Acidaminococcus fermentans DSM 20731 (cgj-tang/MAMBO_MCMC_run): Methionine Metabolism
Organism: Acidaminococcus fermentans DSM 20731
13 reactions and 9 genes.
The model file names no subsystems; reactions are grouped by the subsystem or pathway that their identifiers have in BiGG, VMH, KEGG or MetaCyc, so a group may be only a fragment of its pathway.

1. O-acetylhomoserine (thiol)-lyase (AHSERL2), EC 2.5.1.49
   O-Acetyl-L-homoserine + Hydrogen sulfide → acetate + proton + L-homocysteine  (cytosol)
   Genes: 591001.3.peg.67 [g68]

2. cystathionine beta-synthase (CYSTS), EC 4.2.1.22
   L-homocysteine + L-serine → L-cystathionine + Water  (cytosol)

3. cystathionine g-lyase (CYSTGL), EC 4.4.1.1
   L-cystathionine + Water → 2-Oxobutanoate + L-cysteine + Ammonium  (cytosol)

4. O-succinylhomoserine lyase (elimination), reversible (SHSL4r), EC 4.2.99.9
   Water + O-Succinyl-L-homoserine ⇌ 2-Oxobutanoate + proton + Ammonium + Succinate  (cytosol)
   Genes: g.2555.peg.624 [g469]

5. O-Acetyl-L-homoserine succinate-lyase (adding cysteine) (METB1), EC 2.5.1.48
   O-Acetyl-L-homoserine + L-cysteine → acetate + L-cystathionine + proton  (cytosol)
   Genes: 591001.3.peg.1751 [g352]

6. cystathionine b-lyase (CYSTL), EC 4.4.1.8
   L-cystathionine + Water → L-homocysteine + Ammonium + pyruvate  (cytosol)
   Genes: 591001.3.peg.2061 [g153]

7. homocysteine S-methyltransferase (HCYSMT), EC 2.1.1.10
   S-Adenosyl-L-methionine + L-homocysteine → S-Adenosyl-L-homocysteine + proton + L-methionine  (cytosol)
   Genes: 591001.3.peg.1342 [g289]

8. S-adenosylhomocysteine nucleosidase (AHCYSNS), EC 3.2.2.9
   S-Adenosyl-L-homocysteine + Water → Adenine + S-Ribosyl-L-homocysteine  (cytosol)

9. S-ribosylhomocysteine cleavage enzyme (RHCCE), EC 4.4.1.21
   S-Ribosyl-L-homocysteine → 4,5-dihydroxy-2,3-pentanedione + L-homocysteine  (cytosol)
   Genes: g.2555.peg.995 [g455]

10. Homocysteine Methyltransferase (HCYSMT2), EC 2.1.1.10
   L-homocysteine + S-Methyl-L-methionine → proton + 2 L-methionine  (cytosol)
   Genes: g.2555.peg.994 [g290]

11. methionine adenosyltransferase (METAT), EC 1.1.1.40
   ATP + Water + L-methionine → S-Adenosyl-L-methionine + hydrogenphosphate + Diphosphate  (cytosol)
   Genes: g.2555.peg.1544 [g351]

12. homoserine O-succinyltransferase (HSST), EC 2.3.1.46
   L-homoserine + Succinyl-CoA → Coenzyme A + O-Succinyl-L-homoserine  (cytosol)
   Genes: 591001.3.peg.1718 [g306]

13. O-succinylhomoserine lyase (H2S), irreversible (SHSL2), EC 4.2.99.9
   Hydrogen sulfide + O-Succinyl-L-homoserine → proton + L-homocysteine + Succinate  (cytosol)
   Genes: 591001.3.peg.1751 [g352]

Genes: 591001.3.peg.67, 591001.3.peg.2061, 591001.3.peg.1342, g.2555.peg.994, 591001.3.peg.1718, g.2555.peg.1544, 591001.3.peg.1751, g.2555.peg.995, g.2555.peg.624